Pathway: Biotin metabolism - Campylobacter concisus ATCC 33237
KEGG pathway ccoc00780
Organism: Campylobacter concisus ATCC 33237 (Prokaryotes > Bacteria > Campylobacterota > Campylobacter)
Derived from the reference map by orthology, which does not show that the pathway is active here.
Class: Metabolism > Metabolism of cofactors and vitamins

Pimeloyl-ACP biosynthesis, BioC-BioH pathway, malonyl-ACP => pimeloyl-ACP (module M00572, partly present):
1. Malonyl-[acyl-carrier protein] => Malonyl-[acp] methyl ester. Reaction R09543. No gene is listed for this step.
2. Malonyl-[acp] methyl ester => 3-Ketoglutaryl-[acp] methyl ester. Malonyl-[acp] methyl ester + Malonyl-[acyl-carrier protein] <=> 3-Ketoglutaryl-[acp] methyl ester + CO2 + Acyl-carrier protein (R10115, EC 2.3.1.179, 2.3.1.41). Catalysed by 3-oxoacyl-[acyl-carrier-protein] synthase I: CCON33237_0400; 3-oxoacyl-[acyl-carrier-protein] synthase II: CCON33237_0403, fabF (CCON33237_1569).
3. 3-Ketoglutaryl-[acp] methyl ester => 3-Hydroxyglutaryl-[acp] methyl ester. 3-Ketoglutaryl-[acp] methyl ester + NADPH + H+ <=> 3-Hydroxyglutaryl-[acp] methyl ester + NADP+ (R10116, EC 1.1.1.100). Catalysed by 3-oxoacyl-[acyl-carrier protein] reductase: CCON33237_0402, fabG (CCON33237_1571).
4. 3-Hydroxyglutaryl-[acp] methyl ester => Enoylglutaryl-[acp] methyl ester. 3-Hydroxyglutaryl-[acp] methyl ester <=> Enoylglutaryl-[acp] methyl ester + H2O (R10117, EC 4.2.1.59). Catalysed by 3-hydroxyacyl-[acyl-carrier-protein] dehydratase: fabZ (CCON33237_0285).
5. Enoylglutaryl-[acp] methyl ester => Glutaryl-[acp] methyl ester. Enoylglutaryl-[acp] methyl ester + NADPH + H+ <=> Glutaryl-[acp] methyl ester + NADP+ (R10118, EC 1.3.1.10). Catalysed by enoyl-[acyl-carrier protein] reductase I: fabI (CCON33237_1484).
6. Glutaryl-[acp] methyl ester => 3-Ketopimeloyl-[acp] methyl ester. Glutaryl-[acp] methyl ester + Malonyl-[acyl-carrier protein] <=> 3-Ketopimeloyl-[acp] methyl ester + CO2 + Acyl-carrier protein (R10119, EC 2.3.1.179, 2.3.1.41). Catalysed by 3-oxoacyl-[acyl-carrier-protein] synthase I: CCON33237_0400; 3-oxoacyl-[acyl-carrier-protein] synthase II: CCON33237_0403, fabF.
7. 3-Ketopimeloyl-[acp] methyl ester => 3-Hydroxypimeloyl-[acp] methyl ester. 3-Ketopimeloyl-[acp] methyl ester + NADPH + H+ <=> 3-Hydroxypimeloyl-[acp] methyl ester + NADP+ (R10120, EC 1.1.1.100). Catalysed by 3-oxoacyl-[acyl-carrier protein] reductase: CCON33237_0402, fabG.
8. 3-Hydroxypimeloyl-[acp] methyl ester => Enoylpimeloyl-[acp] methyl ester. 3-Hydroxypimeloyl-[acp] methyl ester <=> Enoylpimeloyl-[acp] methyl ester + H2O (R10121, EC 4.2.1.59). Catalysed by 3-hydroxyacyl-[acyl-carrier-protein] dehydratase: fabZ.
9. Enoylpimeloyl-[acp] methyl ester => Pimeloyl-[acyl-carrier protein] methyl ester. Enoylpimeloyl-[acp] methyl ester + NADPH + H+ <=> Pimeloyl-[acyl-carrier protein] methyl ester + NADP+ (R10122, EC 1.3.1.10). Catalysed by enoyl-[acyl-carrier protein] reductase I: fabI.
10. Pimeloyl-[acyl-carrier protein] methyl ester => Pimeloyl-[acyl-carrier protein]. Reaction R09725. No gene is listed for this step.

Further reactions:
- Dethiobiotin => Biotin. Dethiobiotin + Sulfur donor + 2 S-Adenosyl-L-methionine + 2 e- + 2 H+ <=> Biotin + 2 L-Methionine + 2 5'-Deoxyadenosine (R01078, EC 2.8.1.6). Catalysed by biotin synthase: bioB (CCON33237_1638).
- Biotin => Biotinyl-5'-AMP. ATP + Biotin <=> Diphosphate + Biotinyl-5'-AMP (R01074, EC 6.3.4.15). Catalysed by BirA family transcriptional regulator, biotin operon repressor / biotin---[acetyl-CoA-carboxylase] ligase: birA (CCON33237_0447).
- Biotinyl-5'-AMP => Holo-[carboxylase]. Biotinyl-5'-AMP + Apo-[carboxylase] <=> AMP + Holo-[carboxylase] (R05145, EC 6.3.4.15). Catalysed by BirA family transcriptional regulator, biotin operon repressor / biotin---[acetyl-CoA-carboxylase] ligase: birA.
